A KEGG organism pathway
Organism: Candidatus Carsonella ruddii (Anomoneura mori) (Prokaryotes > Bacteria > other Gammaproteobacteria > Carsonella)
Derived from the reference map by orthology, which does not show that the pathway is active here.
Only part of this genome's gene assignments is listed here.

[Reaction sequence 1]
(1) Carbamoyl phosphate + L-Ornithine => L-Citrulline. Carbamoyl phosphate + L-Ornithine <=> Orthophosphate + L-Citrulline (R01398, EC 2.1.3.3). Catalysed by ornithine carbamoyltransferase: argF (CRAmo_0110).
(2) L-Citrulline + L-Aspartate => N-(L-Arginino)succinate. ATP + L-Citrulline + L-Aspartate <=> AMP + Diphosphate + N-(L-Arginino)succinate (R01954, EC 6.3.4.5). Catalysed by argininosuccinate synthase: CRAmo_1170.
(3) N-(L-Arginino)succinate => L-Arginine + Fumarate. N-(L-Arginino)succinate <=> Fumarate + L-Arginine (R01086, EC 4.3.2.1). Catalysed by argininosuccinate lyase: argH (CRAmo_1850).

[Further reactions]
- L-Glutamine => Carbamoyl phosphate. 2 ATP + L-Glutamine + HCO3- + H2O <=> 2 ADP + Orthophosphate + L-Glutamate + Carbamoyl phosphate (R00575, EC 6.3.5.5). Catalysed by carbamoyl-phosphate synthase large subunit: carB (CRAmo_0790).
- L-Glutamine => Ammonia. L-Glutamine + H2O <=> L-Glutamate + Ammonia (R00256, EC 6.3.5.5). Catalysed by carbamoyl-phosphate synthase large subunit: carB.

This pathway is Arginine biosynthesis - Candidatus Carsonella ruddii (Anomoneura mori).
KEGG pathway crud00220
Class: Metabolism > Amino acid metabolism

[Modules complete in this genome]
- Arginine biosynthesis, ornithine => arginine (M00844)
